1262942.0 (lanl/friendlyNets): Propanoate metabolism
Organism: Roseburia sp. CAG:182
6 reactions and 8 genes.
The model file names no subsystems; reactions are grouped by the subsystem or pathway that their identifiers have in BiGG, VMH, KEGG or MetaCyc, so a group may be only a fragment of its pathway.

1. (S)-methylmalonyl-CoA carboxy-lyase (propanoyl-CoA-forming) (rxn00672_c0), EC 4.1.1.41, 4.1.1.94, 7.2.4.3
   H+ + D-methylmalonyl-CoA => CO2 + Propionyl-CoA  (cytosol)
   Genes: CDF42972.1 or CDF42968.1 or CDF42969.1

2. propanoyl-CoA:formate C-propanoyltransferase (rxn04794_c0), EC 2.3.1.-, 2.3.1.54
   CoA + 2-Oxobutyrate <=> Formate + Propionyl-CoA  (cytosol)
   Genes: CDF42180.1

3. propanoyl-CoA:phosphate propanoyltransferase (rxn00670_c0), EC 2.3.1.-, 2.3.1.222, 2.3.1.8
   Phosphate + Propionyl-CoA <=> Propionyl phosphate + CoA  (cytosol)
   Genes: CDF41538.1

4. glycerone-phosphate phosphate-lyase (methylglyoxal-forming) (rxn00748_c0), EC 4.2.3.3
   Glycerone-phosphate => 2-Oxopropanal + Phosphate  (cytosol)
   Genes: CDF41581.1 or CDF41911.1

5. Propane-1,2-diol:NAD+ oxidoreductase (rxn01615_c0), EC 1.1.1.77
   1,2-Propanediol + NAD <=> L-Lactaldehyde + NADH + H+  (cytosol)
   Genes: CDF43482.1

6. 2-oxobutanoate:ferredoxin 2-oxidoreductase (CoA-propanoylating) (rxn14178_c0), EC 1.2.7.1, 1.2.7.2
   2 Oxidizedferredoxin + CoA + 2-Oxobutyrate => 2 Reducedferredoxin + CO2 + H+ + Propionyl-CoA  (cytosol)